A KEGG organism pathway
Organism: Neisseria meningitidis 8013 (serogroup C) (Prokaryotes > Bacteria > Betaproteobacteria > Neisseria)
Projected from a reference pathway through KEGG orthologs, so not all of it need apply to this organism.

Reaction sequence 1:
(1) Glycerone phosphate <=> D-Glyceraldehyde 3-phosphate. D-Glyceraldehyde 3-phosphate <=> Glycerone phosphate (R01015, EC 5.3.1.1). Catalysed by triosephosphate isomerase (TIM): tpiA (NMV_2075).
(2) D-Glyceraldehyde 3-phosphate <=> 3-Phospho-D-glyceroyl phosphate. D-Glyceraldehyde 3-phosphate + Orthophosphate + NAD+ <=> 3-Phospho-D-glyceroyl phosphate + NADH + H+ (R01061, EC 1.2.1.12). Catalysed by glyceraldehyde 3-phosphate dehydrogenase (phosphorylating): gapA (NMV_0226), gapB (NMV_2373).
(3) 3-Phospho-D-glyceroyl phosphate <=> 3-Phospho-D-glycerate. ATP + 3-Phospho-D-glycerate <=> ADP + 3-Phospho-D-glyceroyl phosphate (R01512, EC 2.7.2.3). Catalysed by phosphoglycerate kinase: pgk (NMV_0011).
(4) 3-Phospho-D-glycerate <=> 2-Phospho-D-glycerate. 2-Phospho-D-glycerate <=> 3-Phospho-D-glycerate (R01518, EC 5.4.2.11). Catalysed by 2,3-bisphosphoglycerate-dependent phosphoglycerate mutase: gpm (NMV_0776).
(5) 2-Phospho-D-glycerate <=> Phosphoenolpyruvate. 2-Phospho-D-glycerate <=> Phosphoenolpyruvate + H2O (R00658, EC 4.2.1.11). Catalysed by enolase 1/2/3: eno (NMV_1111).
(6) Phosphoenolpyruvate => Pyruvate. ATP + Pyruvate <=> ADP + Phosphoenolpyruvate (R00200, EC 2.7.1.40). Catalysed by pyruvate kinase: pykA (NMV_0093).

Reaction sequence 2:
(1) Pyruvate + Thiamin diphosphate => 2-(alpha-Hydroxyethyl)thiamine diphosphate. Pyruvate + Thiamin diphosphate <=> 2-(alpha-Hydroxyethyl)thiamine diphosphate + CO2 (R00014, EC 1.2.4.1). Catalysed by pyruvate dehydrogenase E1 component: aceE (NMV_1056).
(2) 2-(alpha-Hydroxyethyl)thiamine diphosphate + Enzyme N6-(lipoyl)lysine <=> [Dihydrolipoyllysine-residue acetyltransferase] S-acetyldihydrolipoyllysine + Thiamin diphosphate (R03270, EC 1.2.4.1). Catalysed by pyruvate dehydrogenase E1 component: aceE.
(3) [Dihydrolipoyllysine-residue acetyltransferase] S-acetyldihydrolipoyllysine <=> Acetyl-CoA + Enzyme N6-(dihydrolipoyl)lysine. Acetyl-CoA + Enzyme N6-(dihydrolipoyl)lysine <=> CoA + [Dihydrolipoyllysine-residue acetyltransferase] S-acetyldihydrolipoyllysine (R02569, EC 2.3.1.12). Catalysed by pyruvate dehydrogenase E2 component (dihydrolipoyllysine-residue acetyltransferase): aceF (NMV_1055).
- Alternative to steps 1-3: Pyruvate => Acetyl-CoA. Pyruvate + CoA + NAD+ <=> Acetyl-CoA + CO2 + NADH + H+ (R00209, EC 1.2.1.104). Catalysed by pyruvate dehydrogenase E1 component: aceE; dihydrolipoyl dehydrogenase: lpdA1 (NMV_1054), lpdA3 (NMV_1438), lpdA2 (NMV_1448); pyruvate dehydrogenase E2 component (dihydrolipoyllysine-residue acetyltransferase): aceF.
(4) Enzyme N6-(dihydrolipoyl)lysine <=> Enzyme N6-(lipoyl)lysine. Enzyme N6-(dihydrolipoyl)lysine + NAD+ <=> Enzyme N6-(lipoyl)lysine + NADH + H+ (R07618, EC 1.8.1.4). Catalysed by dihydrolipoyl dehydrogenase: lpdA1, lpdA3, lpdA2.

Reaction sequence 3 (genes listed for only part of it):
(1) alpha-D-Glucose => alpha-D-Glucose 6-phosphate. ATP + alpha-D-Glucose <=> ADP + alpha-D-Glucose 6-phosphate (R01786, EC 2.7.1.2). Catalysed by glucokinase: glk (NMV_1004).
(2) alpha-D-Glucose 6-phosphate <=> D-Fructose 6-phosphate (R13199, EC 5.3.1.9). Catalysed by glucose-6-phosphate isomerase: pgi2 (NMV_0369), pgi1 (NMV_1006).
(3) D-Fructose 6-phosphate => D-Fructose 1,6-bisphosphate. Reaction R00756 or R05805. No gene is listed for this step.
(4) D-Fructose 1,6-bisphosphate <=> Glycerone phosphate + D-Glyceraldehyde 3-phosphate (R01068, EC 4.1.2.13). Catalysed by fructose-bisphosphate aldolase, class II: fba (NMV_2059).
(5) Glycerone phosphate <=> D-Glyceraldehyde 3-phosphate. Reaction R01015 (tpiA), as in step 1 of reaction sequence 1.
(6) D-Glyceraldehyde 3-phosphate <=> 3-Phospho-D-glyceroyl phosphate. Reaction R01061 (gapA, gapB), as in step 2 of reaction sequence 1.
(7) 3-Phospho-D-glyceroyl phosphate <=> 3-Phospho-D-glycerate. Reaction R01512 (pgk), as in step 3 of reaction sequence 1.
(8) 3-Phospho-D-glycerate <=> 2-Phospho-D-glycerate. Reaction R01518 (gpm), as in step 4 of reaction sequence 1.
(9) 2-Phospho-D-glycerate <=> Phosphoenolpyruvate. Reaction R00658 (eno), as in step 5 of reaction sequence 1.
(10) Phosphoenolpyruvate => Pyruvate. Reaction R00200 (pykA), as in step 6 of reaction sequence 1.

Further reactions:
- D-Fructose 1,6-bisphosphate => D-Fructose 6-phosphate. D-Fructose 1,6-bisphosphate + H2O <=> D-Fructose 6-phosphate + Orthophosphate (R00762, EC 3.1.3.11). Catalysed by fructose-1,6-bisphosphatase I: fbp (NMV_1335).
- alpha-D-Glucose <=> beta-D-Glucose (R01602, EC 5.1.3.3). Catalysed by aldose 1-epimerase: galM (NMV_0425).
- beta-D-Glucose => beta-D-Glucose 6-phosphate. ATP + beta-D-Glucose <=> ADP + beta-D-Glucose 6-phosphate (R01600, EC 2.7.1.2). Catalysed by glucokinase: glk.
- alpha-D-Glucose 6-phosphate <=> beta-D-Glucose 6-phosphate (R02739, EC 5.3.1.9). Catalysed by glucose-6-phosphate isomerase: pgi2, pgi1.
- alpha-D-Glucose 6-phosphate <=> beta-D-Fructose 6-phosphate (R02740, EC 5.3.1.9). Catalysed by glucose-6-phosphate isomerase: pgi2, pgi1.
- Pyruvate <=> Phosphoenolpyruvate. ATP + Pyruvate + H2O <=> AMP + Phosphoenolpyruvate + Orthophosphate (R00199, EC 2.7.9.2). Catalysed by pyruvate, water dikinase: ppsA (NMV_1792).
- Ethanol <=> Acetaldehyde. Ethanol + NAD+ <=> Acetaldehyde + NADH + H+ (R00754, EC 1.1.1.1). Catalysed by S-(hydroxymethyl)glutathione dehydrogenase / alcohol dehydrogenase: NMV_1092; alcohol dehydrogenase, propanol-preferring: NMV_1879.
- D-Glucose 1-phosphate <=> alpha-D-Glucose 6-phosphate (R00959, EC 5.4.2.2). Catalysed by phosphomannomutase / phosphoglucomutase: pgm (NMV_1606).

The pathway described above: Glycolysis / Gluconeogenesis - Neisseria meningitidis 8013 (serogroup C)
KEGG pathway nmt00010
Class: Metabolism > Carbohydrate metabolism

Modules complete in this genome:
- Glycolysis, core module involving three-carbon compounds (M00002)
- Pyruvate oxidation, pyruvate => acetyl-CoA (M00307)
